A KEGG organism pathway
Organism: Leptonychotes weddellii (Weddell seal) (Eukaryotes > Animals > Mammals > Carnivora) (part 2 of 3)
Derived from the reference map by orthology, which does not show that the pathway is active here.

## Further reactions
Oxaloacetate <=> Phosphoenolpyruvate. GTP + Oxaloacetate <=> GDP + Phosphoenolpyruvate + CO2 (R00431, EC 4.1.1.32). Catalysed by phosphoenolpyruvate carboxykinase (GTP): PCK1 (102742573), PCK2 (102745780).
Oxaloacetate <=> Phosphoenolpyruvate. ITP + Oxaloacetate <=> IDP + Phosphoenolpyruvate + CO2 (R00726, EC 4.1.1.32). Catalysed by phosphoenolpyruvate carboxykinase (GTP): PCK1, PCK2.
Sinapyl alcohol <=> Syringyl lignin (R03919, EC 1.11.1.7). Catalysed by peroxiredoxin 6: PRDX6 (102740584).
3,4-Dihydroxy-L-phenylalanine <=> Dopamine. 3,4-Dihydroxy-L-phenylalanine <=> Dopamine + CO2 (R02080, EC 4.1.1.28). Catalysed by aromatic-L-amino-acid/L-tryptophan decarboxylase: DDC.
Dopamine <=> 3,4-Dihydroxyphenylacetaldehyde. Dopamine + H2O + Oxygen <=> 3,4-Dihydroxyphenylacetaldehyde + Ammonia + Hydrogen peroxide (R04300, EC 1.4.3.21, 1.4.3.4). Catalysed by monoamine oxidase: MAOB (102745259), 102745568; primary-amine oxidase: 102726001, AOC3 (102732661), AOC2 (102747469).
L-Tyrosine <=> 3-(4-Hydroxyphenyl)pyruvate. L-Tyrosine + H2O + Oxygen <=> 3-(4-Hydroxyphenyl)pyruvate + Ammonia + Hydrogen peroxide (R00729, EC 1.4.3.2). Catalysed by L-amino-acid oxidase: 102726268, 102739706.
L-Tyrosine <=> 3,4-Dihydroxy-L-phenylalanine. L-Tyrosine + Oxygen <=> 3,4-Dihydroxy-L-phenylalanine + H2O (R00731, EC 1.14.18.1). Catalysed by tyrosinase: TYR (102742435).
L-Tyrosine <=> 3-(4-Hydroxyphenyl)pyruvate. L-Tyrosine + 2-Oxoglutarate <=> 3-(4-Hydroxyphenyl)pyruvate + L-Glutamate (R00734, EC 2.6.1.1, 2.6.1.5). Catalysed by tyrosine aminotransferase: TAT; aspartate aminotransferase, cytoplasmic: GOT1L1, GOT1; aspartate aminotransferase, mitochondrial: GOT2.
L-Tyrosine <=> Tyramine. L-Tyrosine <=> Tyramine + CO2 (R00736, EC 4.1.1.28). Catalysed by aromatic-L-amino-acid/L-tryptophan decarboxylase: DDC.
Tyramine <=> Dopamine. Tyramine + Oxygen + NADH + H+ <=> Dopamine + NAD+ + H2O (R02383, EC 1.14.18.1). Catalysed by tyrosinase: TYR.
L-Tyrosine <=> 3,4-Dihydroxy-L-phenylalanine. L-Tyrosine + Tetrahydrobiopterin + Oxygen <=> 3,4-Dihydroxy-L-phenylalanine + 4a-Hydroxytetrahydrobiopterin (R07212, EC 1.14.16.2). Catalysed by tyrosine 3-monooxygenase: TH (102748225).
Coniferyl alcohol <=> Guaiacyl lignin (R02596, EC 1.11.1.7). Catalysed by peroxiredoxin 6: PRDX6.
4-Coumaryl alcohol <=> p-Hydroxyphenyl lignin (R04007, EC 1.11.1.7). Catalysed by peroxiredoxin 6: PRDX6.
Dimethylallyl diphosphate <=> tRNA containing 6-isopentenyladenosine. Dimethylallyl diphosphate + tRNA adenine <=> Diphosphate + tRNA containing 6-isopentenyladenosine (R01122, EC 2.5.1.75). Catalysed by tRNA dimethylallyltransferase: TRIT1 (102747968).
Menaquinone <=> Menaquinol. Menaquinone + H+ + NADH <=> Menaquinol + NAD+ (R02964, EC 1.6.5.2). Catalysed by NAD(P)H dehydrogenase (quinone): NQO1 (102736742).
Menaquinol <=> 2,3-Epoxymenaquinone. 2,3-Epoxymenaquinone + Gla protein + H2O <=> Menaquinol + Gla protein precursor + CO2 + Oxygen (R09991, EC 4.1.1.90). Catalysed by vitamin K-dependent gamma-carboxylase: GGCX (102747287).
Menaquinone <=> 2,3-Epoxymenaquinone. 2,3-Epoxymenaquinone + Dithiothreitol <=> Menaquinone + Oxidized dithiothreitol + H2O (R09992, EC 1.17.4.4). Catalysed by vitamin-K-epoxide reductase (warfarin-sensitive): VKORC1 (102726064), VKORC1L1 (102742852).
Phylloquinol <=> Phylloquinone. Phylloquinone + NADH + H+ <=> Phylloquinol + NAD+ (R03816, EC 1.6.5.2). Catalysed by NAD(P)H dehydrogenase (quinone): NQO1.
Phylloquinone <=> Vitamin K1 epoxide. Phylloquinone + Oxidized dithiothreitol + H2O <=> Vitamin K1 epoxide + Dithiothreitol (R03511, EC 1.17.4.4). Catalysed by vitamin-K-epoxide reductase (warfarin-sensitive): VKORC1, VKORC1L1.
Phylloquinol <=> Vitamin K1 epoxide. Gla protein + Vitamin K1 epoxide + H2O <=> Gla protein precursor + Phylloquinol + CO2 + Oxygen (R05144, EC 4.1.1.90). Catalysed by vitamin K-dependent gamma-carboxylase: GGCX.
L-Histidine <=> Histamine. L-Histidine <=> Histamine + CO2 (R01167, EC 4.1.1.22). Catalysed by histidine decarboxylase: HDC (102749485).
2-Oxoglutarate <=> Succinyl-CoA. 2-Oxoglutarate + CoA + NAD+ <=> Succinyl-CoA + CO2 + NADH + H+ (R08549, EC 1.2.1.105). Catalysed by 2-oxoglutarate dehydrogenase E1 component: OGDH (102727715), OGDHL (102744475); dihydrolipoyl dehydrogenase: DLD; 2-oxoglutarate dehydrogenase E2 component (dihydrolipoamide succinyltransferase): DLST (102735003).
L-Glutamate <=> L-Glutamyl 5-phosphate. ATP + L-Glutamate <=> ADP + L-Glutamyl 5-phosphate (R00239, EC 2.7.2.11). Catalysed by delta-1-pyrroline-5-carboxylate synthetase: ALDH18A1 (102748223).
L-Glutamate <=> N-Acetyl-L-glutamate. Acetyl-CoA + L-Glutamate <=> CoA + N-Acetyl-L-glutamate (R00259, EC 2.3.1.1). Catalysed by N-acetylglutamate synthase: NAGS (102745468).
Uroporphyrinogen I <=> Coproporphyrinogen I. Uroporphyrinogen I <=> Coproporphyrinogen I + 4 CO2 (R04972, EC 4.1.1.37). Catalysed by uroporphyrinogen decarboxylase: UROD.
Coproporphyrinogen III <=> Coproporphyrin III. Coproporphyrinogen III + 3 Oxygen <=> Coproporphyrin III + 3 Hydrogen peroxide (R04178, EC 1.3.3.15). Catalysed by protoporphyrinogen/coproporphyrinogen III oxidase: PPOX.
Heme <=> Biliverdin. Heme + 3 [Reduced NADPH---hemoprotein reductase] + 3 Oxygen <=> Biliverdin + CO + Fe2+ + 3 [Oxidized NADPH---hemoprotein reductase] + 3 H2O (R00311, EC 1.14.14.18). Catalysed by heme oxygenase 1: HMOX1 (102738662); heme oxygenase 2: HMOX2 (102728290).
Heme <=> Heme O. Heme + H2O + trans,trans-Farnesyl diphosphate <=> Heme O + Diphosphate (R07411, EC 2.5.1.141). Catalysed by heme o synthase: 102738261.
Heme O <=> Heme A. Heme O + H2O + 2 Acceptor <=> Heme A + 2 Reduced acceptor (R07412, EC 1.17.99.9). Catalysed by heme a synthase: COX15 (102738678).
3-Phospho-D-glycerate <=> 3-Phospho-D-glyceroyl phosphate. ATP + 3-Phospho-D-glycerate <=> ADP + 3-Phospho-D-glyceroyl phosphate (R01512, EC 2.7.2.3). Catalysed by phosphoglycerate kinase: PGK2 (102725947), PGK1 (102750852).
3-Phospho-D-glycerate <=> 3-Phosphonooxypyruvate. 3-Phospho-D-glycerate + NAD+ <=> 3-Phosphonooxypyruvate + NADH + H+ (R01513, EC 1.1.1.95). Catalysed by D-3-phosphoglycerate dehydrogenase / 2-oxoglutarate reductase: PHGDH (102731766).
L-Serine <=> Pyruvate. L-Serine <=> Pyruvate + Ammonia (R00220, EC 4.3.1.17, 4.3.1.19). Catalysed by L-serine/L-threonine ammonia-lyase: SDS (102729546).
L-Serine <=> O-Phospho-L-serine. O-Phospho-L-serine + H2O <=> L-Serine + Orthophosphate (R00582, EC 3.1.3.3). Catalysed by phosphoserine phosphatase: PSPH (102732540).
O-Phospho-L-serine <=> 3-Phosphonooxypyruvate. O-Phospho-L-serine + 2-Oxoglutarate <=> 3-Phosphonooxypyruvate + L-Glutamate (R04173, EC 2.6.1.52). Catalysed by phosphoserine aminotransferase: 102730037, PSAT1 (102731754).
L-Serine <=> L-Cysteine. L-Serine + Hydrogen sulfide <=> L-Cysteine + H2O (R00891, EC 4.2.1.22). Catalysed by cystathionine beta-synthase: 102749825.
L-Serine <=> L-Cystathionine. L-Serine + L-Homocysteine <=> L-Cystathionine + H2O (R01290, EC 4.2.1.22). Catalysed by cystathionine beta-synthase: 102749825.
L-Cystathionine <=> L-Cysteine. L-Cystathionine + H2O <=> L-Cysteine + Ammonia + 2-Oxobutanoate (R01001, EC 4.4.1.1). Catalysed by cystathionine gamma-lyase: CTH (102727768).
L-Cystathionine <=> L-Homocysteine. L-Cystathionine + H2O <=> L-Homocysteine + Ammonia + Pyruvate (R01286, EC 4.4.1.13). Catalysed by kynurenine---oxoglutarate transaminase / cysteine-S-conjugate beta-lyase / glutamine---phenylpyruvate transaminase: KYAT3 (102742689), 102746947.
L-Homocysteine <=> L-Methionine. 5-Methyltetrahydrofolate + L-Homocysteine <=> Tetrahydrofolate + L-Methionine (R00946, EC 2.1.1.13). Catalysed by 5-methyltetrahydrofolate--homocysteine methyltransferase: MTR (102729953).
2-Oxo-5-methylthiopentanoic acid <=> Homomethionine. 2-Oxo-5-methylthiopentanoic acid + L-Amino acid <=> Homomethionine + 2-Oxo acid (R08622, EC 2.6.1.-). Catalysed by branched-chain amino acid aminotransferase: BCAT2, BCAT1.
L-Homocysteine <=> L-Methionine. Betaine + L-Homocysteine <=> N,N-Dimethylglycine + L-Methionine (R02821, EC 2.1.1.5). Catalysed by betaine-homocysteine S-methyltransferase: BHMT (102732753).
L-Homocysteine <=> L-Methionine. S-Methyl-L-methionine + L-Homocysteine <=> 2 L-Methionine (R11063, EC 2.1.1.10). Catalysed by homocysteine S-methyltransferase: 102732451.
D-Glycerate <=> 2-Phospho-D-glycerate. D-Glycerate + ATP <=> 2-Phospho-D-glycerate + ADP (R08572, EC 2.7.1.165). Catalysed by glycerate 2-kinase: GLYCTK (102726771).
2-Phospho-D-glycerate <=> Phosphoenolpyruvate. 2-Phospho-D-glycerate <=> Phosphoenolpyruvate + H2O (R00658, EC 4.2.1.11). Catalysed by enolase 1/2/3: ENO3 (102728043), ENO2 (102741695), ENO1 (102744214); enolase 4: ENO4 (102749297).
2-Phospho-D-glycerate <=> 3-Phospho-D-glycerate (R01518, EC 5.4.2.11). Catalysed by 2,3-bisphosphoglycerate-dependent phosphoglycerate mutase: PGAM2 (102727593), PGAM1 (102738065); bisphosphoglycerate/phosphoglycerate mutase: BPGM (102729597).
Ammonia <=> L-Glutamine. L-Glutamine + H2O <=> L-Glutamate + Ammonia (R00256, EC 3.5.1.2, 6.3.5.5). Catalysed by glutaminase: GLS (102731303), GLS2 (102741300); carbamoyl-phosphate synthase / aspartate carbamoyltransferase / dihydroorotase: CAD.
L-Proline <=> (S)-1-Pyrroline-5-carboxylate. L-Proline + NAD+ <=> (S)-1-Pyrroline-5-carboxylate + NADH + H+ (R01248, EC 1.5.1.2). Catalysed by pyrroline-5-carboxylate reductase: PYCR3 (102740948), PYCR1 (102741012), PYCR2 (102744048).
L-Proline <=> (S)-1-Pyrroline-5-carboxylate. L-Proline + NADP+ <=> (S)-1-Pyrroline-5-carboxylate + NADPH + H+ (R01251, EC 1.5.1.2). Catalysed by pyrroline-5-carboxylate reductase: PYCR3, PYCR1, PYCR2.
L-Proline <=> (S)-1-Pyrroline-5-carboxylate. L-Proline + Quinone <=> (S)-1-Pyrroline-5-carboxylate + Hydroquinone (R01253, EC 1.5.5.2). Catalysed by proline dehydrogenase: PRODH (102740028).
ATP + Glycerol <=> ADP + sn-Glycerol 3-phosphate (R00847, EC 2.7.1.30). Catalysed by glycerol kinase: GK2 (102734902), GK (102749857).
ATP + Glycerone <=> ADP + Glycerone phosphate (R01011, EC 2.7.1.29). Catalysed by triose/dihydroxyacetone kinase / FAD-AMP lyase (cyclizing): TKFC (102736233).
ADP <=> ATP. ATP + H2O <=> ADP + Orthophosphate (R00086, EC 3.6.1.15, 3.6.1.5, 3.6.1.-). Catalysed by adenosinetriphosphatase: ENTPD2 (102739770); apyrase: ENTPD3 (102732996), ENTPD8 (102734788), ENTPD1 (102742087); nucleoside-triphosphatase: NTPCR (102728057).
ATP + 1-Acylglycerol <=> ADP + 1-Acyl-sn-glycerol 3-phosphate (R02757, EC 2.7.1.94). Catalysed by acylglycerol kinase: AGK (102736917).
Links 1-Acylglycerol and Glycerol. 1-Acylglycerol + H2O <=> Glycerol + Fatty acid (R01351, EC 3.1.1.23). Catalysed by acylglycerol lipase: MGLL (102731332).
Links Glycerol and D-Glyceraldehyde. Glycerol + NAD+ <=> D-Glyceraldehyde + NADH + H+ (R01036, EC 1.1.1.21). Catalysed by aldehyde reductase: AKR1B1 (102731433).
Links D-Glyceraldehyde and D-Glycerate. D-Glyceraldehyde + NAD+ + H2O <=> D-Glycerate + NADH + H+ (R01752, EC 1.2.1.3). Catalysed by aldehyde dehydrogenase (NAD+): ALDH1B1, ALDH16A1, 102740079, ALDH2, ALDH3A2; aldehyde dehydrogenase family 9 member A1: ALDH9A1; aldehyde dehydrogenase family 7 member A1: ALDH7A1.
Links Glycerol and Triacylglycerol. Glycerol + Fatty acid <=> Triacylglycerol (R01350, EC 3.1.1.34). Catalysed by lipoprotein lipase: LPL (102726234).
Links Triacylglycerol and 1,2-Diacyl-sn-glycerol. Triacylglycerol + H2O <=> 1,2-Diacyl-sn-glycerol + Fatty acid (R02250, EC 3.1.1.3). Catalysed by bile salt-stimulated lipase: CEL (102739417); patatin-like phospholipase domain-containing protein 3: PNPLA3 (102731724); pancreatic triacylglycerol lipase: PNLIP (102731046); pancreatic lipase-related protein 1: PNLIPRP1 (102736118); pancreatic lipase-related protein 2: 102749888; pancreatic lipase-related protein 3: PNLIPRP3 (102737337); gastric triacylglycerol lipase: LIPF (102744006); patatin-like phospholipase domain-containing protein 2: PNPLA2 (102726814); hepatic triacylglycerol lipase: LIPC (102736674); endothelial lipase: LIPG (102737092).
1,2-Diacyl-sn-glycerol <=> Phosphatidate. Phosphatidate + H2O <=> 1,2-Diacyl-sn-glycerol + Orthophosphate (R02239, EC 3.1.3.4). Catalysed by phospholipid phosphatase: PLPP3 (102725915), PLPP2 (102730545), PLPP1 (102749851); phosphatidate phosphatase LPIN: LPIN2 (102739430), LPIN1 (102745689), LPIN3 (102748102); diacylglycerol diphosphate phosphatase / phosphatidate phosphatase: PLPP5 (102731395).
Phosphatidylserine <=> Phosphatidylethanolamine. Phosphatidylserine <=> Phosphatidylethanolamine + CO2 (R02055, EC 4.1.1.65). Catalysed by phosphatidylserine decarboxylase: PISD (102735667).
Phosphatidylethanolamine <=> Phosphatidate. Phosphatidylethanolamine + H2O <=> Ethanolamine + Phosphatidate (R02051, EC 3.1.4.4). Catalysed by phospholipase D1/2: PLD2 (102726528), PLD1 (102734690); phospholipase D3/4: PLD4 (102727825), PLD3 (102743849).
Phosphatidate <=> CDP-diacylglycerol. CTP + Phosphatidate <=> Diphosphate + CDP-diacylglycerol (R01799, EC 2.7.7.41). Catalysed by phosphatidate cytidylyltransferase: CDS1 (102735424), CDS2 (102737682).
Phosphatidylcholine <=> Phosphatidate. Phosphatidylcholine + H2O <=> Phosphatidate + Choline (R01310, EC 3.1.4.4). Catalysed by phospholipase D1/2: PLD2, PLD1; phospholipase D3/4: PLD4, PLD3.
Phosphatidate <=> 1-Acyl-sn-glycerol 3-phosphate. Phosphatidate + CoA <=> 1-Acyl-sn-glycerol 3-phosphate + Acyl-CoA (R02241, EC 2.3.1.51). Catalysed by lysophosphatidate acyltransferase: AGPAT1 (102730256), AGPAT2 (102746719); lysocardiolipin and lysophospholipid acyltransferase: LCLAT1 (102732566); lysophospholipid acyltransferase 1/2: MBOAT2 (102728056), MBOAT1 (102729101); lysophosphatidic acid acyltransferase / lysophosphatidylinositol acyltransferase: AGPAT3 (102739331), AGPAT4 (102745251); lysophosphatidiate acyltransferase: AGPAT5 (102739015).
1,2-Diacyl-sn-glycerol <=> Phosphatidate. ATP + 1,2-Diacyl-sn-glycerol <=> ADP + Phosphatidate (R02240, EC 2.7.1.107). Catalysed by diacylglycerol kinase (ATP): DGKQ (102726344), DGKG (102730011), DGKA (102731218), DGKI (102735297), DGKE (102737145), DGKD (102739550), DGKB (102741157), DGKH (102748121), DGKZ (102750876).
Links Triacylglycerol and 1,2-Diacyl-sn-glycerol. Triacylglycerol + CoA <=> 1,2-Diacyl-sn-glycerol + Acyl-CoA (R02251, EC 2.3.1.20). Catalysed by diacylglycerol O-acyltransferase 1: DGAT1 (102741832); diacylglycerol O-acyltransferase 2: DGAT2 (102734307); 2-acylglycerol O-acyltransferase 3: MOGAT3 (102747276).
Phosphatidylcholine <=> (9Z,12Z,15Z)-Octadecatrienoic acid. Phosphatidylcholine + H2O <=> 1-Acyl-sn-glycero-3-phosphocholine + (9Z,12Z,15Z)-Octadecatrienoic acid (R07859, EC 3.1.1.4). Catalysed by secretory phospholipase A2: PLA2G1B (102725732), PLA2G12B (102725882), PLA2G2D (102734445), PLA2G2E (102734737), PLA2G3 (102739977), PLA2G12A (102741726), PLA2G5 (102745430), PLA2G2F (102745741), PLA2G2C (102746056), 102748012; phospholipase B1, membrane-associated: PLB1 (102729365), PLB1 (115937069); cytosolic phospholipase A2: PLA2G4A (102726466), PLA2G4F (102747850), PLA2G4D (102748150), PLA2G4E (102748440); HRAS-like suppressor 3: PLAAT3 (102727754).
Phosphatidylcholine <=> (9Z,12Z,15Z)-Octadecatrienoic acid. Phosphatidylcholine + H2O <=> 2-Acyl-sn-glycero-3-phosphocholine + (9Z,12Z,15Z)-Octadecatrienoic acid (R07860, EC 3.1.1.32). Catalysed by HRAS-like suppressor 3: PLAAT3.
Phosphatidylethanolamine <=> 1,2-Diacyl-sn-glycerol. Phosphatidylethanolamine + H2O <=> 1,2-Diacyl-sn-glycerol + Ethanolamine phosphate (R02052, EC 3.1.4.62). Catalysed by sphingomyelin synthase / ceramide phosphoethanolamine synthase / phosphatidylethanolamine phospholipase C: SGMS1 (102736183), SGMS2 (102736720); ceramide phosphoethanolamine synthase / phosphatidylethanolamine phospholipase C: SAMD8 (102727406).
Phosphatidylethanolamine <=> Phosphatidyl-N-methylethanolamine. S-Adenosyl-L-methionine + Phosphatidylethanolamine <=> S-Adenosyl-L-homocysteine + Phosphatidyl-N-methylethanolamine (R02056, EC 2.1.1.17). Catalysed by phosphatidylethanolamine/phosphatidyl-N-methylethanolamine N-methyltransferase: PEMT (102749850).
Phosphatidyl-N-methylethanolamine <=> Phosphatidyl-N-dimethylethanolamine. S-Adenosyl-L-methionine + Phosphatidyl-N-methylethanolamine <=> S-Adenosyl-L-homocysteine + Phosphatidyl-N-dimethylethanolamine (R03424, EC 2.1.1.71). Catalysed by phosphatidylethanolamine/phosphatidyl-N-methylethanolamine N-methyltransferase: PEMT.
Phosphatidyl-N-dimethylethanolamine <=> Phosphatidylcholine. S-Adenosyl-L-methionine + Phosphatidyl-N-dimethylethanolamine <=> S-Adenosyl-L-homocysteine + Phosphatidylcholine (R01320, EC 2.1.1.71). Catalysed by phosphatidylethanolamine/phosphatidyl-N-methylethanolamine N-methyltransferase: PEMT.
Phosphatidylethanolamine <=> 1,2-Diacyl-sn-glycerol. CDP-ethanolamine + 1,2-Diacyl-sn-glycerol <=> CMP + Phosphatidylethanolamine (R02057, EC 2.7.8.1). Catalysed by ethanolaminephosphotransferase: SELENOI (102746563); choline/ethanolamine phosphotransferase: CEPT1 (102737570).
Phosphatidylserine <=> Phosphatidylethanolamine. Phosphatidylethanolamine + L-Serine <=> Phosphatidylserine + Ethanolamine (R07376, EC 2.7.8.29). Catalysed by phosphatidylserine synthase 2: PTDSS2 (102735838).
ADP <=> ATP. ATP + NDP <=> ADP + Nucleoside triphosphate (R00331, EC 2.7.4.6). Catalysed by nucleoside-diphosphate kinase: NME7 (102730153), NME4 (102733648), NME3 (102734595), 102735193, NME6 (102742077); adenylate/nucleoside-diphosphate kinase: AK9 (102740450).
L-Ornithine <=> L-Glutamate 5-semialdehyde. L-Ornithine + 2-Oxoglutarate <=> L-Glutamate 5-semialdehyde + L-Glutamate (R00667, EC 2.6.1.13). Catalysed by ornithine--oxo-acid transaminase: 102739657, OAT (102742262).
L-Glutamate 5-semialdehyde <=> L-Glutamyl 5-phosphate. L-Glutamate 5-semialdehyde + Orthophosphate + NADP+ <=> L-Glutamyl 5-phosphate + NADPH + H+ (R03313, EC 1.2.1.41). Catalysed by delta-1-pyrroline-5-carboxylate synthetase: ALDH18A1.
L-Ornithine <=> Putrescine. L-Ornithine <=> Putrescine + CO2 (R00670, EC 4.1.1.17). Catalysed by ornithine decarboxylase: 102734481, 102736529.
N-Methylputrescine <=> 1-Methylpyrrolinium. N-Methylputrescine + Oxygen + H+ <=> 1-Methylpyrrolinium + Hydrogen peroxide + Ammonia (R04027, EC 1.4.3.21). Catalysed by primary-amine oxidase: 102726001, AOC3, AOC2.
S-Adenosylmethioninamine + Putrescine <=> Spermidine. S-Adenosylmethioninamine + Putrescine <=> 5'-Methylthioadenosine + Spermidine (R01920, EC 2.5.1.16). Catalysed by spermidine synthase: SRM (102745149).
sn-Glycerol 3-phosphate <=> Glycerone phosphate. sn-Glycerol 3-phosphate + NAD+ <=> Glycerone phosphate + NADH + H+ (R00842, EC 1.1.1.8). Catalysed by glycerol-3-phosphate dehydrogenase (NAD+): GPD1L (102727097), GPD1 (102730427).
sn-Glycerol 3-phosphate <=> Glycerone phosphate. sn-Glycerol 3-phosphate + FAD <=> Glycerone phosphate + FADH2 (R00848, EC 1.1.5.3). Catalysed by glycerol-3-phosphate dehydrogenase: GPD2 (102739068).
sn-Glycerol 3-phosphate <=> 1-Acyl-sn-glycerol 3-phosphate. sn-Glycerol 3-phosphate + Acyl-CoA <=> 1-Acyl-sn-glycerol 3-phosphate + CoA (R00851, EC 2.3.1.15). Catalysed by glycerol-3-phosphate O-acyltransferase 1/2: GPAM (102731529), GPAT2 (102747921); glycerol-3-phosphate O-acyltransferase 3/4: GPAT4 (102738430), GPAT3 (102742140).
D-Ribulose 5-phosphate <=> D-Xylulose 5-phosphate (R01529, EC 5.1.3.1). Catalysed by ribulose-phosphate 3-epimerase: 102744454, RPE (102750803).
4-Hydroxy-3-polyprenylbenzoate <=> 3,4-Dihydroxy-5-polyprenylbenzoate. 4-Hydroxy-3-polyprenylbenzoate + 2 Reduced [2Fe-2S] ferredoxin + Oxygen + 2 H+ <=> 3,4-Dihydroxy-5-polyprenylbenzoate + 2 Oxidized [2Fe-2S] ferredoxin + H2O (R08770, EC 1.14.15.45). Catalysed by 4-hydroxy-3-polyprenylbenzoate 5-hydroxylase / 2-methoxy-6-polyprenylphenol 4-hydroxylase: COQ6 (102733938).
3,4-Dihydroxy-5-polyprenylbenzoate <=> 3-Methoxy-4-hydroxy-5-polyprenylbenzoate. 3,4-Dihydroxy-5-polyprenylbenzoate + S-Adenosyl-L-methionine <=> 3-Methoxy-4-hydroxy-5-polyprenylbenzoate + S-Adenosyl-L-homocysteine (R08771, EC 2.1.1.114). Catalysed by polyprenyldihydroxybenzoate methyltransferase / 3-demethylubiquinol 3-O-methyltransferase: COQ3 (102747835).
3-Methoxy-4-hydroxy-5-polyprenylbenzoate <=> 2-Polyprenyl-6-methoxyphenol. 3-Methoxy-4-hydroxy-5-polyprenylbenzoate <=> 2-Polyprenyl-6-methoxyphenol + CO2 (R08772, EC 4.1.1.130). Catalysed by 4-hydroxy-3-methoxy-5-polyprenylbenzoate decarboxylase: COQ4 (102748023).
2-Polyprenyl-6-methoxyphenol <=> 2-Polyprenyl-6-methoxy-1,4-benzoquinone. 2-Polyprenyl-6-methoxyphenol + Oxygen <=> 2-Polyprenyl-6-methoxy-1,4-benzoquinone + H2O (R08773, EC 1.14.13.-). Catalysed by 4-hydroxy-3-polyprenylbenzoate 5-hydroxylase / 2-methoxy-6-polyprenylphenol 4-hydroxylase: COQ6.
2-Polyprenyl-6-methoxy-1,4-benzoquinone <=> 2-Polyprenyl-3-methyl-6-methoxy-1,4-benzoquinone. 2-Polyprenyl-6-methoxy-1,4-benzoquinone + S-Adenosyl-L-methionine <=> 2-Polyprenyl-3-methyl-6-methoxy-1,4-benzoquinone + S-Adenosyl-L-homocysteine (R08774). Catalysed by 2-methoxy-6-polyprenyl-1,4-benzoquinol methylase: COQ5.
2-Polyprenyl-3-methyl-6-methoxy-1,4-benzoquinone <=> 2-Polyprenyl-3-methyl-5-hydroxy-6-methoxy-1,4-benzoquinone. 2-Polyprenyl-3-methyl-6-methoxy-1,4-benzoquinone + Reduced acceptor + Oxygen <=> 2-Polyprenyl-3-methyl-5-hydroxy-6-methoxy-1,4-benzoquinone + Acceptor + H2O (R08775, EC 1.14.13.-). Catalysed by 3-demethoxyubiquinol 3-hydroxylase: COQ7.
2-Polyprenyl-3-methyl-5-hydroxy-6-methoxy-1,4-benzoquinone <=> Ubiquinone. 2-Polyprenyl-3-methyl-5-hydroxy-6-methoxy-1,4-benzoquinone + S-Adenosyl-L-methionine <=> Ubiquinone + S-Adenosyl-L-homocysteine (R08781, EC 2.1.1.64). Catalysed by polyprenyldihydroxybenzoate methyltransferase / 3-demethylubiquinol 3-O-methyltransferase: COQ3.
2-Polyprenyl-3-methyl-6-methoxy-1,4-benzoquinone <=> 2-Polyprenyl-3-methyl-5-hydroxy-6-methoxy-1,4-benzoquinone. 2-Polyprenyl-3-methyl-6-methoxy-1,4-benzoquinone + NADH + Oxygen <=> 2-Polyprenyl-3-methyl-5-hydroxy-6-methoxy-1,4-benzoquinone + NAD+ + H2O (R13408, EC 1.14.13.253). Catalysed by 3-demethoxyubiquinone 3-hydroxylase (NADH): COQ7.
D-Fructose 6-phosphate <=> D-Fructose 1,6-bisphosphate. ATP + D-Fructose 6-phosphate <=> ADP + D-Fructose 1,6-bisphosphate (R00756, EC 2.7.1.11). Catalysed by 6-phosphofructokinase 1: PFKM (102737641), PFKP (102739782), PFKL (102746046).
D-Fructose 1,6-bisphosphate <=> Glycerone phosphate + D-Glyceraldehyde 3-phosphate (R01068, EC 4.1.2.13). Catalysed by fructose-bisphosphate aldolase, class I: ALDOB (102730999), ALDOA (102743284), ALDOC (102746366).
D-Glyceraldehyde 3-phosphate <=> Glycerone phosphate (R01015, EC 5.3.1.1). Catalysed by triosephosphate isomerase (TIM): TPI1 (102734188).
D-Glyceraldehyde 3-phosphate <=> 3-Phospho-D-glyceroyl phosphate. D-Glyceraldehyde 3-phosphate + Orthophosphate + NAD+ <=> 3-Phospho-D-glyceroyl phosphate + NADH + H+ (R01061, EC 1.2.1.12). Catalysed by glyceraldehyde 3-phosphate dehydrogenase (phosphorylating): 102725681, 102739042, 102740002, 102740821, 102743700, 102743996, 102746251; glyceraldehyde-3-phosphate dehydrogenase (phosphorylating), spermatogenic: GAPDHS (102727738).
D-Glyceraldehyde 3-phosphate + D-Fructose 6-phosphate <=> D-Erythrose 4-phosphate + D-Xylulose 5-phosphate. D-Fructose 6-phosphate + D-Glyceraldehyde 3-phosphate <=> D-Erythrose 4-phosphate + D-Xylulose 5-phosphate (R01067, EC 2.2.1.1). Catalysed by transketolase: TKTL2 (102726042), TKTL1 (102746495), TKT (102750487).
D-Glyceraldehyde 3-phosphate + Sedoheptulose 7-phosphate <=> D-Xylulose 5-phosphate + D-Ribose 5-phosphate. Sedoheptulose 7-phosphate + D-Glyceraldehyde 3-phosphate <=> D-Ribose 5-phosphate + D-Xylulose 5-phosphate (R01641, EC 2.2.1.1). Catalysed by transketolase: TKTL2, TKTL1, TKT.
D-Ribose 5-phosphate <=> 5-Phospho-alpha-D-ribose 1-diphosphate. ATP + D-Ribose 5-phosphate <=> AMP + 5-Phospho-alpha-D-ribose 1-diphosphate (R01049, EC 2.7.6.1). Catalysed by ribose-phosphate pyrophosphokinase: PRPS1L1 (102741852), PRPS2 (102743701).
D-Ribose 5-phosphate <=> D-Ribulose 5-phosphate (R01056, EC 5.3.1.6). Catalysed by ribose 5-phosphate isomerase A: RPIA (102733489), 102739197.
D-Glyceraldehyde 3-phosphate + Sedoheptulose 7-phosphate <=> D-Erythrose 4-phosphate + D-Fructose 6-phosphate. Sedoheptulose 7-phosphate + D-Glyceraldehyde 3-phosphate <=> D-Erythrose 4-phosphate + D-Fructose 6-phosphate (R08575, EC 2.2.1.2). Catalysed by transaldolase: TALDO1 (102737004).
D-Fructose 6-phosphate <=> D-Fructose 1,6-bisphosphate. D-Fructose 1,6-bisphosphate + H2O <=> D-Fructose 6-phosphate + Orthophosphate (R00762, EC 3.1.3.11). Catalysed by fructose-1,6-bisphosphatase I: FBP1 (102737217), FBP2 (102737518).
L-2-Aminoadipate <=> 2-Oxoadipate. L-2-Aminoadipate + 2-Oxoglutarate <=> 2-Oxoadipate + L-Glutamate (R01939, EC 2.6.1.39). Catalysed by kynurenine/2-aminoadipate aminotransferase: AADAT (102740048).
2-Oxoadipate <=> Glutaryl-CoA. 2-Oxoadipate + CoA + NAD+ <=> Glutaryl-CoA + CO2 + NADH + H+ (R01933, EC 1.2.1.-). Catalysed by dihydrolipoyl dehydrogenase: DLD; 2-oxoglutarate dehydrogenase E2 component (dihydrolipoamide succinyltransferase): DLST; 2-oxoadipate dehydrogenase E1 component: DHTKD1 (102732460).
Glutaryl-CoA <=> Crotonoyl-CoA. Glutaryl-CoA + Electron-transferring flavoprotein <=> Crotonoyl-CoA + Reduced electron-transferring flavoprotein + CO2 (R02488, EC 1.3.8.6). Catalysed by glutaryl-CoA dehydrogenase: GCDH (102739558).

Name of this pathway: Biosynthesis of secondary metabolites - Leptonychotes weddellii (Weddell seal)
KEGG pathway lww01110
